One subsystem of Lactobacillus oryzae JCM 18671 (Tjmoutinho/Lactobacillus), a genome-scale metabolic model of Secundilactobacillus oryzae JCM 18671: 5 reactions and 7 genes.
The model file names no subsystems; reactions are grouped by the subsystem or pathway that their identifiers have in BiGG, VMH, KEGG or MetaCyc, so a group may be only a fragment of its pathway.

1. Methylthioadenosine methylthioribohydrolase, EC 3.2.2.16, 3.2.2.9
   H2O + 5-Methylthioadenosine ⇌ Adenine + 5-Methylthio-D-ribose  (cytosol)
   Genes: 1291743_._3_._peg_._297 and 1291743_._3_._peg_._297

2. S-Adenosyl-L-homocysteine homocysteinylribohydrolase, EC 3.2.2.9
   H2O + S-Adenosyl-homocysteine ⇌ Adenine + S-Ribosylhomocysteine  (cytosol)
   Genes: 1291743_._3_._peg_._297 and 1291743_._3_._peg_._297

3. 3-Mercaptolactate:NAD+ oxidoreductase, EC 1.1.1.27
   NAD + 3-Mercaptolactate ⇌ NADH + H+ + Mercaptopyruvate  (cytosol)
   Genes: 1291743_._3_._peg_._412 or 1291743_._3_._peg_._443 or 1291743_._3_._peg_._667 or 1291743_._3_._peg_._776

4. S-Adenosyl-L-methionine:L-homocysteine S-methyltransferase, EC 2.1.1.10
   S-Adenosyl-L-methionine + Homocysteine → S-Adenosyl-homocysteine + L-Methionine + H+  (cytosol)
   Genes: 1291743_._3_._peg_._1440

5. ATP:L-methionine S-adenosyltransferase, EC 2.5.1.6
   H2O + ATP + L-Methionine → Phosphate + PPi + S-Adenosyl-L-methionine + H+  (cytosol)
   Genes: 1291743_._3_._peg_._152

Subsystem: Cysteine and methionine metabolism